Galactose metabolism in Bacillus cereus BAG6O 1
Subsystem of AGORA2 Bacillus cereus BAG6O 1, a genome-scale metabolic model of Bacillus cereus BAG6O 1, version 2.01. It holds 7 reactions and 22 genes.

- 2-Dehydro-3-deoxy-D-galactonate 6-phosphate <=> Glyceraldehyde 3-phosphate + Pyruvate in the cytosol. 2-dehydro-3-deoxy-6-phosphogalactonate aldolase (EC 4.1.2.21), encoded by WP_000358065.1 or WP_000532269.1 or IEK_RS00030.
- D-galactopyranose 1-phosphate + H+ + UTP <=> Diphosphate + UDP-D-galactose(2-) in the cytosol. Galactose-1-Phosphate Uridylyltransferase (EC 2.7.7.10, 2.7.7.64), encoded by IEK_RS25550.
- UDPglucose <=> UDP-D-galactose(2-) in the cytosol. UDPglucose 4-Epimerase (EC 5.1.3.2), encoded by WP_000996154.1 or WP_000723133.1 or IEK_RS26585 or IEK_RS01600 or IEK_RS00605 or IEK_RS10940 or WP_000486174.1 or IEK_RS25225 or WP_001230838.1.
- D-Glucose 1-phosphate + H+ + UTP <=> Diphosphate + UDPglucose in the cytosol. UTP-Glucose-1-Phosphate Uridylyltransferase (EC 2.7.7.9), encoded by WP_000757817.1 or IEK_RS03085 or IEK_RS01475 or WP_000757787.1.
- 3-Ketolactose + H2O <=> 3-Keto-beta-D-galactose + beta D-glucose in the cytosol. 3-Ketolactose galactohydrolase, encoded by IEK_RS25230 or IEK_RS14555 or IEK_RS16630 or IEK_RS25195.
- H2O + Lactose => D-Galactose + D-glucose in the cytosol. b-galactosidase (EC 3.2.1.23), encoded by (IEK_RS25230 or IEK_RS16630 or IEK_RS14555 or IEK_RS25195) or (IEK_RS25230 or IEK_RS16630 or IEK_RS14555 or IEK_RS25195).
- 1,4-Lactone + H2O <=> 4-Hydroxyacid + H+ in the cytosol. 1,4-Lactone hydroxyacylhydrolase, encoded by WP_001254060.1.

Genes: WP_000358065.1, WP_000532269.1, IEK_RS00030, IEK_RS25550, WP_000757817.1, IEK_RS03085, IEK_RS01475, WP_000757787.1, IEK_RS25230, IEK_RS14555, IEK_RS16630, IEK_RS25195, WP_001254060.1, WP_000996154.1, WP_000723133.1, IEK_RS26585, IEK_RS01600, IEK_RS00605, IEK_RS10940, WP_000486174.1, IEK_RS25225, WP_001230838.1